One subsystem of AGORA2 Enterococcus faecalis TX0470, a genome-scale metabolic model of Enterococcus faecalis TX0470, version 2.01: 4 reactions and 5 genes.

reaction | equation | compartment | EC | gene rule | PMID
formimidoylglutamase | N-Formimidoyl-L-glutamate + Water + proton => Formamide + L-glutamate | cytosol | 3.5.3.8 | HMPREF9510_RS15835 | -
Histidase | L-histidine => Ammonium + Urocanate | cytosol | 4.3.1.3 | WP_002407050.1 | -
Imidazole Acetaldeyde Dehydrogenase | Water + imidazole-4-acetaldehyde + Nicotinamide adenine dinucleotide => 2 proton + imidazol-4-ylacetate + Nicotinamide adenine dinucleotide - reduced | cytosol | 1.2.1.3 | WP_002357511.1 or WP_002361555.1 | -
N-Formyl-L-aspartate amidohydrolase | Water + N-Formyl-L-aspartate <=> L-aspartate + Formate | cytosol | - | HMPREF9510_RS16685 | -

Subsystem: Histidine metabolism